Pathway: Biosynthesis of amino acids - Anoxybacillus sp. B7M1
KEGG pathway anl01230
Organism: Anoxybacillus sp. B7M1 (Prokaryotes > Bacteria > Bacilli > Anoxybacillus)
Derived from the reference map by orthology, which does not show that the pathway is active here.
Class: Pathway map

[Valine/isoleucine biosynthesis, pyruvate => valine / 2-oxobutanoate => isoleucine (module M00019, complete in this genome)]
(1) Pyruvate => (S)-2-Acetolactate. (S)-2-Acetolactate + CO2 <=> 2 Pyruvate (R00226, EC 2.2.1.6). Catalysed by acetolactate synthase I/II/III large subunit: ilvB (GFC29_1949); acetolactate synthase I/III small subunit: ilvN (GFC29_1948).
(2) (S)-2-Acetolactate <=> 3-Hydroxy-3-methyl-2-oxobutanoic acid (R05071, EC 1.1.1.86). Catalysed by ketol-acid reductoisomerase: ilvC (GFC29_1947).
(3) 3-Hydroxy-3-methyl-2-oxobutanoic acid => (R)-2,3-Dihydroxy-3-methylbutanoate. (R)-2,3-Dihydroxy-3-methylbutanoate + NADP+ <=> 3-Hydroxy-3-methyl-2-oxobutanoic acid + NADPH + H+ (R04440, EC 1.1.1.86). Catalysed by ketol-acid reductoisomerase: ilvC.
Alternative to steps 2-3: (S)-2-Acetolactate => (R)-2,3-Dihydroxy-3-methylbutanoate. (R)-2,3-Dihydroxy-3-methylbutanoate + NADP+ <=> (S)-2-Acetolactate + NADPH + H+ (R04439, EC 1.1.1.86). Catalysed by ketol-acid reductoisomerase: ilvC.
(4) (R)-2,3-Dihydroxy-3-methylbutanoate => 3-Methyl-2-oxobutanoic acid. (R)-2,3-Dihydroxy-3-methylbutanoate <=> 3-Methyl-2-oxobutanoic acid + H2O (R04441, EC 4.2.1.9). Catalysed by dihydroxy-acid dehydratase: ilvD (GFC29_1225).
(5) 3-Methyl-2-oxobutanoic acid <=> L-Valine. L-Valine + 2-Oxoglutarate <=> 3-Methyl-2-oxobutanoic acid + L-Glutamate (R01214, EC 2.6.1.42). Catalysed by branched-chain amino acid aminotransferase: ilvE (GFC29_1950).
(6) New starting compound: 2-Oxobutanoate => (S)-2-Aceto-2-hydroxybutanoate. Pyruvate + 2-Oxobutanoate <=> (S)-2-Aceto-2-hydroxybutanoate + CO2 (R08648, EC 2.2.1.6). Catalysed by acetolactate synthase I/II/III large subunit: ilvB; acetolactate synthase I/III small subunit: ilvN.
(7) (S)-2-Aceto-2-hydroxybutanoate <=> (R)-3-Hydroxy-3-methyl-2-oxopentanoate (R05069, EC 1.1.1.86). Catalysed by ketol-acid reductoisomerase: ilvC.
(8) (R)-3-Hydroxy-3-methyl-2-oxopentanoate => (R)-2,3-Dihydroxy-3-methylpentanoate. (R)-2,3-Dihydroxy-3-methylpentanoate + NADP+ <=> (R)-3-Hydroxy-3-methyl-2-oxopentanoate + NADPH + H+ (R05068, EC 1.1.1.86). Catalysed by ketol-acid reductoisomerase: ilvC.
(9) (R)-2,3-Dihydroxy-3-methylpentanoate => (S)-3-Methyl-2-oxopentanoic acid. (R)-2,3-Dihydroxy-3-methylpentanoate <=> (S)-3-Methyl-2-oxopentanoic acid + H2O (R05070, EC 4.2.1.9). Catalysed by dihydroxy-acid dehydratase: ilvD.
(10) (S)-3-Methyl-2-oxopentanoic acid <=> L-Isoleucine. L-Isoleucine + 2-Oxoglutarate <=> (S)-3-Methyl-2-oxopentanoic acid + L-Glutamate (R02199, EC 2.6.1.42). Catalysed by branched-chain amino acid aminotransferase: ilvE.

[Lysine biosynthesis, acetyl-DAP pathway, aspartate => lysine (module M00525, complete in this genome)]
(1) L-Aspartate => 4-Phospho-L-aspartate. ATP + L-Aspartate <=> ADP + 4-Phospho-L-aspartate (R00480, EC 2.7.2.4). Catalysed by aspartate kinase: GFC29_1963, GFC29_2543, GFC29_448.
(2) 4-Phospho-L-aspartate => L-Aspartate 4-semialdehyde. L-Aspartate 4-semialdehyde + Orthophosphate + NADP+ <=> 4-Phospho-L-aspartate + NADPH + H+ (R02291, EC 1.2.1.11). Catalysed by aspartate-semialdehyde dehydrogenase: asd (GFC29_447).
(3) L-Aspartate 4-semialdehyde => (2S,4S)-4-Hydroxy-2,3,4,5-tetrahydrodipicolinate. L-Aspartate 4-semialdehyde + Pyruvate <=> (2S,4S)-4-Hydroxy-2,3,4,5-tetrahydrodipicolinate + H2O (R10147, EC 4.3.3.7). Catalysed by 4-hydroxy-tetrahydrodipicolinate synthase: dapA (GFC29_449), dapA (GFC29_52).
(4) (2S,4S)-4-Hydroxy-2,3,4,5-tetrahydrodipicolinate => 2,3,4,5-Tetrahydrodipicolinate. 2,3,4,5-Tetrahydrodipicolinate + NAD+ + H2O <=> (2S,4S)-4-Hydroxy-2,3,4,5-tetrahydrodipicolinate + NADH + H+ (R04198, EC 1.17.1.8). Catalysed by 4-hydroxy-tetrahydrodipicolinate reductase: dapB (GFC29_1456). Alternatively: 2,3,4,5-Tetrahydrodipicolinate + NADP+ + H2O <=> (2S,4S)-4-Hydroxy-2,3,4,5-tetrahydrodipicolinate + NADPH + H+ (R04199, EC 1.17.1.8). Catalysed by 4-hydroxy-tetrahydrodipicolinate reductase: dapB.
(5) 2,3,4,5-Tetrahydrodipicolinate => N-Acetyl-L-2-amino-6-oxopimelate. 2,3,4,5-Tetrahydrodipicolinate + Acetyl-CoA + H2O <=> N-Acetyl-L-2-amino-6-oxopimelate + CoA (R04364, EC 2.3.1.89). Catalysed by tetrahydrodipicolinate N-acetyltransferase: dapD (GFC29_225).
(6) N-Acetyl-L-2-amino-6-oxopimelate => N6-Acetyl-LL-2,6-diaminoheptanedioate. N6-Acetyl-LL-2,6-diaminoheptanedioate + 2-Oxoglutarate <=> N-Acetyl-L-2-amino-6-oxopimelate + L-Glutamate (R04467, EC 2.6.1.-). Catalysed by aminotransferase: GFC29_203.
(7) N6-Acetyl-LL-2,6-diaminoheptanedioate => LL-2,6-Diaminoheptanedioate. N6-Acetyl-LL-2,6-diaminoheptanedioate + H2O <=> Acetate + LL-2,6-Diaminoheptanedioate (R02733, EC 3.5.1.47). Catalysed by N-acetyldiaminopimelate deacetylase: GFC29_226.
(8) LL-2,6-Diaminoheptanedioate <=> meso-2,6-Diaminoheptanedioate (R02735, EC 5.1.1.7). Catalysed by diaminopimelate epimerase: dapF (GFC29_2219).
(9) meso-2,6-Diaminoheptanedioate => L-Lysine. meso-2,6-Diaminoheptanedioate <=> L-Lysine + CO2 (R00451, EC 4.1.1.20). Catalysed by diaminopimelate decarboxylase: lysA (GFC29_1568).

[Methionine biosynthesis, aspartate => homoserine => methionine (module M00017, complete in this genome)]
(1) L-Aspartate => 4-Phospho-L-aspartate. Reaction R00480 (GFC29_1963, GFC29_2543, GFC29_448), as in step 1 of module M00525.
(2) 4-Phospho-L-aspartate => L-Aspartate 4-semialdehyde. Reaction R02291 (asd), as in step 2 of module M00525.
(3) L-Aspartate 4-semialdehyde => L-Homoserine. L-Homoserine + NAD+ <=> L-Aspartate 4-semialdehyde + NADH + H+ (R01773, EC 1.1.1.3). Catalysed by homoserine dehydrogenase: GFC29_2228. Alternatively: L-Homoserine + NADP+ <=> L-Aspartate 4-semialdehyde + NADPH + H+ (R01775, EC 1.1.1.3). Catalysed by homoserine dehydrogenase: GFC29_2228.
(4) L-Homoserine => O-Succinyl-L-homoserine. Succinyl-CoA + L-Homoserine <=> CoA + O-Succinyl-L-homoserine (R01777, EC 2.3.1.46). Catalysed by homoserine O-succinyltransferase/O-acetyltransferase: metA (GFC29_761).
(5) O-Succinyl-L-homoserine => L-Cystathionine. O-Succinyl-L-homoserine + L-Cysteine <=> L-Cystathionine + Succinate (R03260, EC 2.5.1.48). Catalysed by cystathionine gamma-synthase: GFC29_3688.
(6) From the product of step 3: L-Homoserine => O-Phospho-L-homoserine. ATP + L-Homoserine <=> ADP + O-Phospho-L-homoserine (R01771, EC 2.7.1.39). Catalysed by homoserine kinase: thrB (GFC29_2226).
(7) O-Phospho-L-homoserine => L-Cystathionine. Reaction R13363. No gene is listed for this step.
(8) L-Cystathionine => L-Homocysteine. L-Cystathionine + H2O <=> L-Homocysteine + Ammonia + Pyruvate (R01286, EC 4.4.1.13). Catalysed by cysteine-S-conjugate beta-lyase: metC (GFC29_3689); cysteine-S-conjugate beta-lyase: patB (GFC29_2198).
(9) L-Homocysteine => L-Methionine. 5-Methyltetrahydrofolate + L-Homocysteine <=> Tetrahydrofolate + L-Methionine (R00946, EC 2.1.1.13). Catalysed by 5-methyltetrahydrofolate--homocysteine methyltransferase: metH (GFC29_3588); methionine synthase / methylenetetrahydrofolate reductase (NADH): GFC29_3589. Alternatively: 5-Methyltetrahydropteroyltri-L-glutamate + L-Homocysteine <=> Tetrahydropteroyltri-L-glutamate + L-Methionine (R04405, EC 2.1.1.14). Catalysed by 5-methyltetrahydropteroyltriglutamate--homocysteine methyltransferase: metE (GFC29_3356).

[Histidine biosynthesis, PRPP => histidine (module M00026, complete in this genome)]
(1) 5-Phospho-alpha-D-ribose 1-diphosphate => 1-(5-Phospho-D-ribosyl)-ATP. 1-(5-Phospho-D-ribosyl)-ATP + Diphosphate <=> ATP + 5-Phospho-alpha-D-ribose 1-diphosphate (R01071, EC 2.4.2.17). Catalysed by ATP phosphoribosyltransferase: hisG (GFC29_2366); ATP phosphoribosyltransferase regulatory subunit: hisZ (GFC29_2367).
(2) 1-(5-Phospho-D-ribosyl)-ATP => Phosphoribosyl-AMP. 1-(5-Phospho-D-ribosyl)-ATP + H2O <=> Phosphoribosyl-AMP + Diphosphate (R04035, EC 3.6.1.31). Catalysed by phosphoribosyl-AMP cyclohydrolase / phosphoribosyl-ATP pyrophosphohydrolase: hisE (GFC29_2360).
(3) Phosphoribosyl-AMP => 5-(5-Phospho-D-ribosylaminoformimino)-1-(5-phosphoribosyl)-imidazole-4-carboxamide. Phosphoribosyl-AMP + H2O <=> 5-(5-Phospho-D-ribosylaminoformimino)-1-(5-phosphoribosyl)-imidazole-4-carboxamide (R04037, EC 3.5.4.19). Catalysed by phosphoribosyl-AMP cyclohydrolase / phosphoribosyl-ATP pyrophosphohydrolase: hisE.
(4) 5-(5-Phospho-D-ribosylaminoformimino)-1-(5-phosphoribosyl)-imidazole-4-carboxamide <=> N-(5'-Phospho-D-1'-ribulosylformimino)-5-amino-1-(5''-phospho-D-ribosyl)-4-imidazolecarboxamide (R04640, EC 5.3.1.16). Catalysed by phosphoribosylformimino-5-aminoimidazole carboxamide ribotide isomerase: hisA (GFC29_2362).
(5) N-(5'-Phospho-D-1'-ribulosylformimino)-5-amino-1-(5''-phospho-D-ribosyl)-4-imidazolecarboxamide => D-erythro-1-(Imidazol-4-yl)glycerol 3-phosphate. N-(5'-Phospho-D-1'-ribulosylformimino)-5-amino-1-(5''-phospho-D-ribosyl)-4-imidazolecarboxamide + L-Glutamine <=> D-erythro-1-(Imidazol-4-yl)glycerol 3-phosphate + 1-(5'-Phosphoribosyl)-5-amino-4-imidazolecarboxamide + L-Glutamate (R04558, EC 4.3.2.10). Catalysed by imidazole glycerol-phosphate synthase subunit HisF: hisF (GFC29_2361); imidazole glycerol-phosphate synthase subunit HisH: hisH (GFC29_2363).
(6) D-erythro-1-(Imidazol-4-yl)glycerol 3-phosphate => 3-(Imidazol-4-yl)-2-oxopropyl phosphate. D-erythro-1-(Imidazol-4-yl)glycerol 3-phosphate <=> 3-(Imidazol-4-yl)-2-oxopropyl phosphate + H2O (R03457, EC 4.2.1.19). Catalysed by imidazoleglycerol-phosphate dehydratase: GFC29_2364.
(7) 3-(Imidazol-4-yl)-2-oxopropyl phosphate => L-Histidinol phosphate. L-Histidinol phosphate + 2-Oxoglutarate <=> 3-(Imidazol-4-yl)-2-oxopropyl phosphate + L-Glutamate (R03243, EC 2.6.1.9). Catalysed by histidinol-phosphate aminotransferase: hisC (GFC29_1470).
(8) L-Histidinol phosphate => L-Histidinol. L-Histidinol phosphate + H2O <=> L-Histidinol + Orthophosphate (R03013, EC 3.1.3.15). Catalysed by histidinol-phosphatase (PHP family): GFC29_1527, GFC29_2058.
(9) L-Histidinol => L-Histidinal. L-Histidinol + NAD+ <=> L-Histidinal + NADH + H+ (R03012, EC 1.1.1.23). Catalysed by histidinol dehydrogenase: hisD (GFC29_2365).
(10) L-Histidinal => L-Histidine. L-Histidinal + H2O + NAD+ <=> L-Histidine + NADH + H+ (R01163, EC 1.1.1.23). Catalysed by histidinol dehydrogenase: hisD.

[Shikimate pathway, phosphoenolpyruvate + erythrose-4P => chorismate (module M00022, complete in this genome)]
(1) Phosphoenolpyruvate + D-Erythrose 4-phosphate => 2-Dehydro-3-deoxy-D-arabino-heptonate 7-phosphate. Phosphoenolpyruvate + D-Erythrose 4-phosphate + H2O <=> 2-Dehydro-3-deoxy-D-arabino-heptonate 7-phosphate + Orthophosphate (R01826, EC 2.5.1.54). Catalysed by 3-deoxy-7-phosphoheptulonate synthase / chorismate mutase: aroA (GFC29_2069).
(2) 2-Dehydro-3-deoxy-D-arabino-heptonate 7-phosphate => 3-Dehydroquinate. 2-Dehydro-3-deoxy-D-arabino-heptonate 7-phosphate <=> 3-Dehydroquinate + Orthophosphate (R03083, EC 4.2.3.4). Catalysed by 3-dehydroquinate synthase: aroB (GFC29_1478).
(3) 3-Dehydroquinate => 3-Dehydroshikimate. 3-Dehydroquinate <=> 3-Dehydroshikimate + H2O (R03084, EC 4.2.1.10). Catalysed by 3-dehydroquinate dehydratase II: aroQ (GFC29_1671).
(4) 3-Dehydroshikimate => Shikimate. Shikimate + NADP+ <=> 3-Dehydroshikimate + NADPH + H+ (R02413, EC 1.1.1.25). Catalysed by shikimate dehydrogenase: aroE (GFC29_1792).
(5) Shikimate => Shikimate 3-phosphate. ATP + Shikimate <=> ADP + Shikimate 3-phosphate (R02412, EC 2.7.1.71). Catalysed by shikimate kinase: GFC29_1691.
(6) Shikimate 3-phosphate => 5-O-(1-Carboxyvinyl)-3-phosphoshikimate. Phosphoenolpyruvate + Shikimate 3-phosphate <=> Orthophosphate + 5-O-(1-Carboxyvinyl)-3-phosphoshikimate (R03460, EC 2.5.1.19). Catalysed by 3-phosphoshikimate 1-carboxyvinyltransferase: aroA (GFC29_1468).
(7) 5-O-(1-Carboxyvinyl)-3-phosphoshikimate => Chorismate. 5-O-(1-Carboxyvinyl)-3-phosphoshikimate <=> Chorismate + Orthophosphate (R01714, EC 4.2.3.5). Catalysed by chorismate synthase: aroC (GFC29_1479).

[Glycolysis, core module involving three-carbon compounds (module M00002, complete in this genome)]
(1) Glycerone phosphate <=> D-Glyceraldehyde 3-phosphate. D-Glyceraldehyde 3-phosphate <=> Glycerone phosphate (R01015, EC 5.3.1.1). Catalysed by triosephosphate isomerase (TIM): tpiA (GFC29_2344).
(2) D-Glyceraldehyde 3-phosphate <=> 3-Phospho-D-glyceroyl phosphate. D-Glyceraldehyde 3-phosphate + Orthophosphate + NAD+ <=> 3-Phospho-D-glyceroyl phosphate + NADH + H+ (R01061, EC 1.2.1.12, 1.2.1.59). Catalysed by glyceraldehyde 3-phosphate dehydrogenase (phosphorylating): gap (GFC29_2346); glyceraldehyde-3-phosphate dehydrogenase (NAD(P)+) (phosphorylating): gap (GFC29_2009). Alternatively: D-Glyceraldehyde 3-phosphate + Orthophosphate + NADP+ <=> 3-Phospho-D-glyceroyl phosphate + NADPH + H+ (R01063, EC 1.2.1.59). Catalysed by glyceraldehyde-3-phosphate dehydrogenase (NAD(P)+) (phosphorylating): gap.
(3) 3-Phospho-D-glyceroyl phosphate <=> 3-Phospho-D-glycerate. ATP + 3-Phospho-D-glycerate <=> ADP + 3-Phospho-D-glyceroyl phosphate (R01512, EC 2.7.2.3). Catalysed by phosphoglycerate kinase: pgk (GFC29_2345).
(4) 3-Phospho-D-glycerate <=> 2-Phospho-D-glycerate. 2-Phospho-D-glycerate <=> 3-Phospho-D-glycerate (R01518, EC 5.4.2.11, 5.4.2.12). Catalysed by 2,3-bisphosphoglycerate-dependent phosphoglycerate mutase: GFC29_1602; 2,3-bisphosphoglycerate-independent phosphoglycerate mutase: gpmI (GFC29_2343).
(5) 2-Phospho-D-glycerate <=> Phosphoenolpyruvate. 2-Phospho-D-glycerate <=> Phosphoenolpyruvate + H2O (R00658, EC 4.2.1.11). Catalysed by enolase 1/2/3: eno (GFC29_2342).
(6) Phosphoenolpyruvate => Pyruvate. ATP + Pyruvate <=> ADP + Phosphoenolpyruvate (R00200, EC 2.7.1.40). Catalysed by pyruvate kinase: pyk (GFC29_2022).

[Ornithine biosynthesis, glutamate => ornithine (module M00028, complete in this genome)]
(1) L-Glutamate => N-Acetyl-L-glutamate. Acetyl-CoA + L-Glutamate <=> CoA + N-Acetyl-L-glutamate (R00259, EC 2.3.1.1). Catalysed by glutamate N-acetyltransferase / amino-acid N-acetyltransferase: argJ (GFC29_3612).
(2) N-Acetyl-L-glutamate => N-Acetyl-L-glutamate 5-phosphate. ATP + N-Acetyl-L-glutamate <=> ADP + N-Acetyl-L-glutamate 5-phosphate (R02649, EC 2.7.2.8). Catalysed by acetylglutamate kinase: argB (GFC29_3613).
(3) N-Acetyl-L-glutamate 5-phosphate => N-Acetyl-L-glutamate 5-semialdehyde. N-Acetyl-L-glutamate 5-semialdehyde + Orthophosphate + NADP+ <=> N-Acetyl-L-glutamate 5-phosphate + NADPH + H+ (R03443, EC 1.2.1.38). Catalysed by N-acetyl-gamma-glutamyl-phosphate reductase: argC (GFC29_3611).
(4) N-Acetyl-L-glutamate 5-semialdehyde => N-Acetylornithine. N-Acetylornithine + 2-Oxoglutarate <=> N-Acetyl-L-glutamate 5-semialdehyde + L-Glutamate (R02283, EC 2.6.1.11). Catalysed by acetylornithine/N-succinyldiaminopimelate aminotransferase: argD (GFC29_3614).
(5) N-Acetylornithine => L-Ornithine. N-Acetylornithine + H2O <=> Acetate + L-Ornithine (R00669, EC 3.5.1.16). Catalysed by acetylornithine deacetylase: GFC29_1045. Alternatively: N-Acetylornithine + L-Glutamate <=> L-Ornithine + N-Acetyl-L-glutamate (R02282, EC 2.3.1.35). Catalysed by glutamate N-acetyltransferase / amino-acid N-acetyltransferase: argJ.

[Cysteine biosynthesis, methionine => cysteine (module M00609, complete in this genome)]
(1) L-Methionine => S-Adenosyl-L-methionine. Orthophosphate + Diphosphate + S-Adenosyl-L-methionine <=> ATP + L-Methionine + H2O (R00177, EC 2.5.1.6). Catalysed by S-adenosylmethionine synthetase: metK (GFC29_2117).
(2) S-Adenosyl-L-methionine <=> S-Adenosyl-L-homocysteine (R10404, EC 2.1.1.-). Catalysed by putative AdoMet-dependent methyltransferase: GFC29_1824.
(3) S-Adenosyl-L-homocysteine => S-Ribosyl-L-homocysteine. S-Adenosyl-L-homocysteine + H2O <=> S-Ribosyl-L-homocysteine + Adenine (R00194, EC 3.2.2.9). Catalysed by adenosylhomocysteine nucleosidase: mtnN (GFC29_1823).
(4) S-Ribosyl-L-homocysteine => L-Homocysteine. S-Ribosyl-L-homocysteine <=> (S)-4,5-Dihydroxypentane-2,3-dione + L-Homocysteine (R01291, EC 4.4.1.21). Catalysed by S-ribosylhomocysteine lyase: luxS (GFC29_2131).
(5) L-Homocysteine => L-Cystathionine. O-Acetyl-L-serine + L-Homocysteine <=> L-Cystathionine + Acetate (R10305, EC 2.5.1.134). Catalysed by cystathionine beta-synthase (O-acetyl-L-serine): GFC29_1822.
(6) L-Cystathionine => L-Cysteine. L-Cystathionine + H2O <=> L-Cysteine + Ammonia + 2-Oxobutanoate (R01001, EC 4.4.1.1). Catalysed by cystathionine gamma-lyase / homocysteine desulfhydrase: GFC29_1821.

[Pentose phosphate pathway, non-oxidative phase, fructose-6P => ribose-5P (module M00007, complete in this genome)]
(1) D-Fructose 6-phosphate + D-Glyceraldehyde 3-phosphate <=> D-Erythrose 4-phosphate + D-Xylulose 5-phosphate (R01067, EC 2.2.1.1). Catalysed by transketolase: tkt (GFC29_540), GFC29_883, GFC29_884.
(2) D-Erythrose 4-phosphate + D-Fructose 6-phosphate <=> Sedoheptulose 7-phosphate + D-Glyceraldehyde 3-phosphate. Sedoheptulose 7-phosphate + D-Glyceraldehyde 3-phosphate <=> D-Erythrose 4-phosphate + D-Fructose 6-phosphate (R08575, EC 2.2.1.2). Catalysed by transaldolase: fsa (GFC29_2640).
(3) Sedoheptulose 7-phosphate + D-Glyceraldehyde 3-phosphate <=> D-Ribose 5-phosphate + D-Xylulose 5-phosphate (R01641, EC 2.2.1.1). Catalysed by transketolase: tkt, GFC29_883, GFC29_884.
(4) D-Xylulose 5-phosphate <=> D-Ribulose 5-phosphate. D-Ribulose 5-phosphate <=> D-Xylulose 5-phosphate (R01529, EC 5.1.3.1). Catalysed by ribulose-phosphate 3-epimerase: rpe (GFC29_1284), rpe (GFC29_349).
(5) D-Ribulose 5-phosphate <=> D-Ribose 5-phosphate. D-Ribose 5-phosphate <=> D-Ribulose 5-phosphate (R01056, EC 5.3.1.6). Catalysed by ribose 5-phosphate isomerase B: rpiB (GFC29_2621).

[Formaldehyde assimilation, ribulose monophosphate pathway (module M00345, complete in this genome)]
(1) D-Ribulose 5-phosphate + Formaldehyde <=> D-arabino-Hex-3-ulose 6-phosphate (R05338, EC 4.1.2.43). Catalysed by 3-hexulose-6-phosphate synthase: GFC29_964.
(2) D-arabino-Hex-3-ulose 6-phosphate <=> D-Fructose 6-phosphate (R05339, EC 5.3.1.27). Catalysed by 6-phospho-3-hexuloisomerase: hxlB (GFC29_963).
(3) D-Fructose 6-phosphate <=> D-Fructose 1,6-bisphosphate. ATP + D-Fructose 6-phosphate <=> ADP + D-Fructose 1,6-bisphosphate (R00756, EC 2.7.1.11). Catalysed by 6-phosphofructokinase 1: pfkA (GFC29_2023).
(4) D-Fructose 1,6-bisphosphate <=> D-Glyceraldehyde 3-phosphate. D-Fructose 1,6-bisphosphate <=> Glycerone phosphate + D-Glyceraldehyde 3-phosphate (R01068, EC 4.1.2.13). Catalysed by fructose-bisphosphate aldolase, class II: GFC29_1346, fba (GFC29_2641).

[Citrate cycle, first carbon oxidation, oxaloacetate => 2-oxoglutarate (module M00010, complete in this genome)]
(1) Oxaloacetate + Acetyl-CoA => Citrate. Citrate + CoA <=> Acetyl-CoA + H2O + Oxaloacetate (R00351, EC 2.3.3.1, 2.3.3.5). Catalysed by citrate synthase: citZ (GFC29_2018), mmgD (GFC29_3354).
(2) Citrate => Isocitrate. Citrate <=> cis-Aconitate + H2O (R01325, EC 4.2.1.3). Catalysed by aconitate hydratase: acnA (GFC29_552). Then: Isocitrate <=> cis-Aconitate + H2O (R01900, EC 4.2.1.3). Catalysed by aconitate hydratase: acnA. Alternatively: Citrate <=> Isocitrate (R01324, EC 4.2.1.3). Catalysed by aconitate hydratase: acnA.
(3) Isocitrate => 2-Oxoglutarate. Isocitrate + NADP+ <=> Oxalosuccinate + NADPH + H+ (R01899, EC 1.1.1.42). Catalysed by isocitrate dehydrogenase: icd (GFC29_2017). Then: Oxalosuccinate <=> 2-Oxoglutarate + CO2 (R00268, EC 1.1.1.42). Catalysed by isocitrate dehydrogenase: icd. Alternatively: Isocitrate + NADP+ <=> 2-Oxoglutarate + CO2 + NADPH + H+ (R00267, EC 1.1.1.42). Catalysed by isocitrate dehydrogenase: icd.

[Proline biosynthesis, glutamate => proline (module M00015, complete in this genome)]
(1) L-Glutamate => L-Glutamyl 5-phosphate. ATP + L-Glutamate <=> ADP + L-Glutamyl 5-phosphate (R00239, EC 2.7.2.11). Catalysed by glutamate 5-kinase: proB (GFC29_1217).
(2) L-Glutamyl 5-phosphate => L-Glutamate 5-semialdehyde. L-Glutamate 5-semialdehyde + Orthophosphate + NADP+ <=> L-Glutamyl 5-phosphate + NADPH + H+ (R03313, EC 1.2.1.41). Catalysed by glutamate-5-semialdehyde dehydrogenase: proA (GFC29_1218).
(3) L-Glutamate 5-semialdehyde => (S)-1-Pyrroline-5-carboxylate. L-Glutamate 5-semialdehyde <=> (S)-1-Pyrroline-5-carboxylate + H2O (R03314). Non-enzymatic.
(4) (S)-1-Pyrroline-5-carboxylate => L-Proline. L-Proline + NADP+ <=> (S)-1-Pyrroline-5-carboxylate + NADPH + H+ (R01251, EC 1.5.1.2). Catalysed by pyrroline-5-carboxylate reductase: proC (GFC29_1600).

[Arginine biosynthesis, ornithine => arginine (module M00844, complete in this genome)]
(1) Carbamoyl phosphate + L-Ornithine => L-Citrulline. Carbamoyl phosphate + L-Ornithine <=> Orthophosphate + L-Citrulline (R01398, EC 2.1.3.3). Catalysed by ornithine carbamoyltransferase: argF (GFC29_3617).
(2) L-Citrulline + L-Aspartate => N-(L-Arginino)succinate. ATP + L-Citrulline + L-Aspartate <=> AMP + Diphosphate + N-(L-Arginino)succinate (R01954, EC 6.3.4.5). Catalysed by argininosuccinate synthase: argG (GFC29_2041).
(3) N-(L-Arginino)succinate => L-Arginine + Fumarate. N-(L-Arginino)succinate <=> Fumarate + L-Arginine (R01086, EC 4.3.2.1). Catalysed by argininosuccinate lyase: argH (GFC29_2040).

[Cysteine biosynthesis, serine => cysteine (module M00021, complete in this genome)]
(1) L-Serine => O-Acetyl-L-serine. L-Serine + Acetyl-CoA <=> O-Acetyl-L-serine + CoA (R00586, EC 2.3.1.30). Catalysed by serine O-acetyltransferase: cysE (GFC29_2866).
(2) O-Acetyl-L-serine + Hydrogen sulfide => L-Cysteine. O-Acetyl-L-serine + Hydrogen sulfide <=> L-Cysteine + Acetate (R00897, EC 2.5.1.47). Catalysed by cysteine synthase: cysK (GFC29_1126), cysK (GFC29_2827).

[Lysine biosynthesis, succinyl-DAP pathway, aspartate => lysine (module M00016, partly present)]
(1) L-Aspartate => 4-Phospho-L-aspartate. Reaction R00480 (GFC29_1963, GFC29_2543, GFC29_448), as in step 1 of module M00525.
(2) 4-Phospho-L-aspartate => L-Aspartate 4-semialdehyde. Reaction R02291 (asd), as in step 2 of module M00525.
(3) L-Aspartate 4-semialdehyde => (2S,4S)-4-Hydroxy-2,3,4,5-tetrahydrodipicolinate. Reaction R10147 (dapA), as in step 3 of module M00525.
(4) (2S,4S)-4-Hydroxy-2,3,4,5-tetrahydrodipicolinate => 2,3,4,5-Tetrahydrodipicolinate. Reaction R04198 (dapB), as in step 4 of module M00525. Alternatively: Reaction R04199 (dapB), as in step 4 of module M00525.
(5) 2,3,4,5-Tetrahydrodipicolinate => N-Succinyl-2-L-amino-6-oxoheptanedioate. Reaction R04365. No gene is listed for this step.
(6) N-Succinyl-2-L-amino-6-oxoheptanedioate => N-Succinyl-LL-2,6-diaminoheptanedioate. N-Succinyl-LL-2,6-diaminoheptanedioate + 2-Oxoglutarate <=> N-Succinyl-2-L-amino-6-oxoheptanedioate + L-Glutamate (R04475, EC 2.6.1.17). Catalysed by acetylornithine/N-succinyldiaminopimelate aminotransferase: argD.
(7) N-Succinyl-LL-2,6-diaminoheptanedioate => LL-2,6-Diaminoheptanedioate. N-Succinyl-LL-2,6-diaminoheptanedioate + H2O <=> Succinate + LL-2,6-Diaminoheptanedioate (R02734, EC 3.5.1.18). Catalysed by succinyl-diaminopimelate desuccinylase: GFC29_2094.
(8) LL-2,6-Diaminoheptanedioate => meso-2,6-Diaminoheptanedioate. Reaction R02735 (dapF), as in step 8 of module M00525.
(9) meso-2,6-Diaminoheptanedioate => L-Lysine. Reaction R00451 (lysA), as in step 9 of module M00525.

[Tryptophan biosynthesis, chorismate => tryptophan (module M00023, partly present)]
(1) Chorismate => Anthranilate. Chorismate + Ammonia <=> Anthranilate + Pyruvate + H2O (R00985, EC 4.1.3.27). Catalysed by anthranilate synthase component I: trpE (GFC29_1476). Alternatively: Chorismate + L-Glutamine <=> Anthranilate + Pyruvate + L-Glutamate (R00986, EC 4.1.3.27). Catalysed by anthranilate synthase component I: trpE.
(2) Anthranilate => N-(5-Phospho-D-ribosyl)anthranilate. N-(5-Phospho-D-ribosyl)anthranilate + Diphosphate <=> Anthranilate + 5-Phospho-alpha-D-ribose 1-diphosphate (R01073, EC 2.4.2.18). Catalysed by anthranilate phosphoribosyltransferase: trpD (GFC29_1475).
(3) N-(5-Phospho-D-ribosyl)anthranilate <=> 1-(2-Carboxyphenylamino)-1-deoxy-D-ribulose 5-phosphate (R03509, EC 5.3.1.24). Catalysed by phosphoribosylanthranilate isomerase: GFC29_1473.
(4) 1-(2-Carboxyphenylamino)-1-deoxy-D-ribulose 5-phosphate => Indoleglycerol phosphate. 1-(2-Carboxyphenylamino)-1-deoxy-D-ribulose 5-phosphate <=> Indoleglycerol phosphate + CO2 + H2O (R03508, EC 4.1.1.48). Catalysed by indole-3-glycerol phosphate synthase: GFC29_1474.
(5) Indoleglycerol phosphate => L-Tryptophan. L-Serine + Indoleglycerol phosphate <=> L-Tryptophan + D-Glyceraldehyde 3-phosphate + H2O (R02722, EC 4.2.1.20). Catalysed by tryptophan synthase alpha chain: trpA (GFC29_1471); tryptophan synthase beta chain: trpB (GFC29_1472).

[Phenylalanine biosynthesis, chorismate => phenylpyruvate => phenylalanine (module M00024, partly present)]
(1) Chorismate <=> Prephenate (R01715, EC 5.4.99.5). Catalysed by chorismate mutase: aroH (GFC29_1477); chorismate mutase: GFC29_1892; 3-deoxy-7-phosphoheptulonate synthase / chorismate mutase: aroA.
(2) Prephenate => Phenylpyruvate. Prephenate <=> Phenylpyruvate + H2O + CO2 (R01373, EC 4.2.1.51). Catalysed by prephenate dehydratase: GFC29_1891.
(3) Phenylpyruvate => L-Phenylalanine. L-Phenylalanine + 2-Oxoglutarate <=> Phenylpyruvate + L-Glutamate (R00694, EC 2.6.1.1, 2.6.1.9). Catalysed by aspartate aminotransferase: GFC29_1444; histidinol-phosphate aminotransferase: hisC.

[Tyrosine biosynthesis, chorismate => HPP => tyrosine (module M00025, partly present)]
(1) Chorismate => Prephenate. Reaction R01715 (aroH, GFC29_1892, aroA), as in step 1 of module M00024.
(2) Prephenate => 3-(4-Hydroxyphenyl)pyruvate. Prephenate + NAD+ <=> 3-(4-Hydroxyphenyl)pyruvate + CO2 + NADH + H+ (R01728, EC 1.3.1.12). Catalysed by prephenate dehydrogenase: GFC29_1469.
(3) 3-(4-Hydroxyphenyl)pyruvate => L-Tyrosine. L-Tyrosine + 2-Oxoglutarate <=> 3-(4-Hydroxyphenyl)pyruvate + L-Glutamate (R00734, EC 2.6.1.1, 2.6.1.9). Catalysed by aspartate aminotransferase: GFC29_1444; histidinol-phosphate aminotransferase: hisC.

[Isoleucine biosynthesis, pyruvate => 2-oxobutanoate (module M00535, partly present)]
(1) Pyruvate => (R)-2-Methylmalate. Reaction R07399. No gene is listed for this step.
(2) (R)-2-Methylmalate => 2-Methylmaleate. (R)-2-Methylmalate <=> 2-Methylmaleate + H2O (R03896, EC 4.2.1.35). Catalysed by 3-isopropylmalate/(R)-2-methylmalate dehydratase large subunit: leuC (GFC29_1944); 3-isopropylmalate/(R)-2-methylmalate dehydratase small subunit: leuD (GFC29_1943).
(3) 2-Methylmaleate => D-erythro-3-Methylmalate. 2-Methylmaleate + H2O <=> D-erythro-3-Methylmalate (R03898, EC 4.2.1.35). Catalysed by 3-isopropylmalate/(R)-2-methylmalate dehydratase large subunit: leuC; 3-isopropylmalate/(R)-2-methylmalate dehydratase small subunit: leuD.
(4) D-erythro-3-Methylmalate => 2-Oxobutanoate. 2-Oxobutanoate + CO2 + NADH + H+ <=> D-erythro-3-Methylmalate + NAD+ (R00994, EC 1.1.1.85). Catalysed by 3-isopropylmalate dehydrogenase: leuB (GFC29_1945).

[Serine biosynthesis, glycerate-3P => serine (module M00020, partly present)]
(1) 3-Phospho-D-glycerate <=> 3-Phosphonooxypyruvate. 3-Phospho-D-glycerate + NAD+ <=> 3-Phosphonooxypyruvate + NADH + H+ (R01513, EC 1.1.1.95). Catalysed by D-3-phosphoglycerate dehydrogenase / 2-oxoglutarate reductase: serA (GFC29_1526).
(2) 3-Phosphonooxypyruvate <=> O-Phospho-L-serine. O-Phospho-L-serine + 2-Oxoglutarate <=> 3-Phosphonooxypyruvate + L-Glutamate (R04173, EC 2.6.1.52). Catalysed by phosphoserine aminotransferase: serC (GFC29_3524).
(3) O-Phospho-L-serine => L-Serine. Reaction R00582. No gene is listed for this step.

[Further reactions]
N-Acetyl-L-citrulline => L-Citrulline. N-Acetyl-L-citrulline + H2O <=> Acetate + L-Citrulline (R09107, EC 3.5.1.16). Catalysed by acetylornithine deacetylase: GFC29_1045.
2,3,4,5-Tetrahydrodipicolinate => LL-2,6-Diaminoheptanedioate. LL-2,6-Diaminoheptanedioate + 2-Oxoglutarate <=> 2,3,4,5-Tetrahydrodipicolinate + L-Glutamate + H2O (R07613, EC 2.6.1.83). Catalysed by LL-diaminopimelate aminotransferase: GFC29_772.
L-Threonine => 2-Oxobutanoate. L-Threonine <=> 2-Oxobutanoate + Ammonia (R00996, EC 4.3.1.19). Catalysed by threonine dehydratase: ilvA (GFC29_1014), ilvA (GFC29_777).
L-Arginine => L-Ornithine + Urea. L-Arginine + H2O <=> L-Ornithine + Urea (R00551, EC 3.5.3.1). Catalysed by arginase: rocF (GFC29_2953).
O-Phospho-L-homoserine => L-Threonine. O-Phospho-L-homoserine + H2O <=> L-Threonine + Orthophosphate (R01466, EC 4.2.3.1). Catalysed by threonine synthase: thrC (GFC29_2227).
L-Arogenate => L-Phenylalanine. L-Arogenate <=> L-Phenylalanine + H2O + CO2 (R00691, EC 4.2.1.51). Catalysed by prephenate dehydratase: GFC29_1891.
D-Ribose 5-phosphate => 5-Phospho-alpha-D-ribose 1-diphosphate. ATP + D-Ribose 5-phosphate <=> AMP + 5-Phospho-alpha-D-ribose 1-diphosphate (R01049, EC 2.7.6.1). Catalysed by ribose-phosphate pyrophosphokinase: prs (GFC29_2804).
Pyruvate => Oxaloacetate. ATP + Pyruvate + HCO3- <=> ADP + Orthophosphate + Oxaloacetate (R00344, EC 6.4.1.1). Catalysed by pyruvate carboxylase: pyc (GFC29_261).
3-Methyl-2-oxobutanoic acid => alpha-Isopropylmalate. alpha-Isopropylmalate + CoA <=> Acetyl-CoA + 3-Methyl-2-oxobutanoic acid + H2O (R01213, EC 2.3.3.13). Catalysed by 2-isopropylmalate synthase: leuA (GFC29_1946).
alpha-Isopropylmalate => (2R,3S)-3-Isopropylmalate. (2R,3S)-3-Isopropylmalate <=> alpha-Isopropylmalate (R10170, EC 4.2.1.33). Catalysed by 3-isopropylmalate/(R)-2-methylmalate dehydratase large subunit: leuC; 3-isopropylmalate/(R)-2-methylmalate dehydratase small subunit: leuD.
(2R,3S)-3-Isopropylmalate => 4-Methyl-2-oxopentanoate. (2R,3S)-3-Isopropylmalate + NAD+ <=> 4-Methyl-2-oxopentanoate + CO2 + NADH + H+ (R10052, EC 1.1.1.85). Catalysed by 3-isopropylmalate dehydrogenase: leuB.
L-Aspartate <=> Oxaloacetate. L-Aspartate + 2-Oxoglutarate <=> Oxaloacetate + L-Glutamate (R00355, EC 2.6.1.1). Catalysed by aspartate aminotransferase: GFC29_1444.
L-Aspartate => L-Asparagine. ATP + L-Aspartate + L-Glutamine + H2O <=> AMP + Diphosphate + L-Asparagine + L-Glutamate (R00578, EC 6.3.5.4). Catalysed by asparagine synthase (glutamine-hydrolysing): asnB (GFC29_2115), asnB (GFC29_3577), asnB (GFC29_3782).
L-Glutamate => L-Glutamine. ATP + L-Glutamate + Ammonia <=> ADP + Orthophosphate + L-Glutamine (R00253, EC 6.3.1.2). Catalysed by glutamine synthetase: glnA (GFC29_519), glnA (GFC29_968).
L-Glutamine => L-Glutamate. 2 L-Glutamate + NADP+ <=> L-Glutamine + 2-Oxoglutarate + NADPH + H+ (R00114, EC 1.4.1.13). Catalysed by glutamate synthase (NADPH) large chain: GFC29_3390, GFC29_629; glutamate synthase (NADPH) small chain: gltD (GFC29_630).
Glycine <=> L-Serine. 5,10-Methylenetetrahydrofolate + Glycine + H2O <=> Tetrahydrofolate + L-Serine (R00945, EC 2.1.2.1). Catalysed by glycine hydroxymethyltransferase: GFC29_2619.
L-Serine => Pyruvate. L-Serine <=> Pyruvate + Ammonia (R00220, EC 4.3.1.17, 4.3.1.19). Catalysed by L-serine dehydratase: sdaAB (GFC29_354), sdaAA (GFC29_355); threonine dehydratase: ilvA.
(S)-1-Pyrroline-5-carboxylate => L-Proline. L-Proline + NAD+ <=> (S)-1-Pyrroline-5-carboxylate + NADH + H+ (R01248, EC 1.5.1.2). Catalysed by pyrroline-5-carboxylate reductase: proC.
O-Phospho-L-serine => L-Cysteine. O-Phospho-L-serine + Hydrogen sulfide <=> L-Cysteine + Orthophosphate (R07274, EC 2.5.1.47). Catalysed by cysteine synthase: cysK.
L-Histidinol => L-Histidine. L-Histidinol + 2 NAD+ + H2O <=> L-Histidine + 2 NADH + 2 H+ (R01158, EC 1.1.1.23). Catalysed by histidinol dehydrogenase: hisD.
L-Leucine <=> 4-Methyl-2-oxopentanoate. L-Leucine + 2-Oxoglutarate <=> 4-Methyl-2-oxopentanoate + L-Glutamate (R01090, EC 2.6.1.42). Catalysed by branched-chain amino acid aminotransferase: ilvE.

[Modules complete in this genome]
Lysine biosynthesis, DAP aminotransferase pathway, aspartate => lysine (M00527)
Valine/isoleucine biosynthesis, pyruvate => valine / 2-oxobutanoate => isoleucine (M00019)
Cysteine biosynthesis, serine => cysteine (M00021)
Shikimate pathway, phosphoenolpyruvate + erythrose-4P => chorismate (M00022)
Histidine biosynthesis, PRPP => histidine (M00026)
Ornithine biosynthesis, glutamate => ornithine (M00028)
Formaldehyde assimilation, ribulose monophosphate pathway (M00345)
Citrate cycle, first carbon oxidation, oxaloacetate => 2-oxoglutarate (M00010)
Glycolysis, core module involving three-carbon compounds (M00002)
PRPP biosynthesis, ribose-5P => PRPP (M00005)
Lysine biosynthesis, acetyl-DAP pathway, aspartate => lysine (M00525)
Pentose phosphate pathway, non-oxidative phase, fructose-6P => ribose-5P (M00007)
Proline biosynthesis, glutamate => proline (M00015)
Methionine biosynthesis, aspartate => homoserine => methionine (M00017)
Threonine biosynthesis, aspartate => homoserine => threonine (M00018)
Isoleucine biosynthesis, threonine => 2-oxobutanoate => isoleucine (M00570)
Leucine biosynthesis, 2-oxoisovalerate => 2-oxoisocaproate (M00432)
Cysteine biosynthesis, methionine => cysteine (M00609)
Arginine biosynthesis, ornithine => arginine (M00844)
